Methane metabolism in an organism that the file does not name
Subsystem of Clostridium_sp_SS2_1 (ChildrenGutMicrobialGEMs), a genome-scale metabolic model of an organism that the file does not name. It holds 4 reactions.

- D-arabino-6-Phospho-hex-3-ulose ⇌ D-fructose-6-phosphate in the cytosol. rxn03644 (EC 5.-.-.-), no gene assigned. KEGG R05339.
- ATP + D-fructose-6-phosphate ⇌ ADP + D-fructose-1,6-bisphosphate in the cytosol. ATP:D-fructose-6-phosphate 1-phosphotransferase (EC 2.7.1.11), no gene assigned. KEGG R00756.
- D-fructose-1,6-bisphosphate ⇌ Glycerone-phosphate + Glyceraldehyde3-phosphate in the cytosol. D-Fructose-1,6-bisphosphate D-glyceraldehyde-3-phosphate-lyase (EC 4.1.2.13), no gene assigned. KEGG R01068.
- H2O + D-fructose-1,6-bisphosphate → H+ + Phosphate + D-fructose-6-phosphate in the cytosol. D-Fructose-1,6-bisphosphate 1-phosphohydrolase (EC 3.1.3.11), no gene assigned. KEGG R00762.